A KEGG organism pathway
Organism: Halorhabdus sp. CBA1104 (Prokaryotes > Archaea > Methanobacteriota > Halorhabdus)
Projected from a reference pathway through KEGG orthologs, so not all of it need apply to this organism.

Genes
* Hrd1104_10285: DNA primase [K02316; EC 2.7.7.101]
* Hrd1104_08745: ribonuclease HII [K03470; EC 3.1.26.4]
* ligA (Hrd1104_08390): NAD-dependent DNA ligase LigA [K01972; EC 6.5.1.2]
* Hrd1104_05910: hypothetical protein [K02319; EC 2.7.7.7]
* Hrd1104_11540: DNA-directed DNA polymerase II small subunit [K02323; EC 2.7.7.7]
* Hrd1104_11505: DNA polymerase II large subunit [K02322; EC 2.7.7.7]
* Hrd1104_11735: helix-turn-helix domain-containing protein [K10726; EC 5.6.2.3]
* priS (Hrd1104_04975): DNA primase small subunit PriS [K02683; EC 2.7.7.102]
* Hrd1104_09900: single-stranded DNA binding protein [K07466]
* Hrd1104_10910: DNA polymerase sliding clamp [K04802]
* Hrd1104_00590: replication factor C small subunit [K04801]
* Hrd1104_12835: AAA family ATPase [K04801]
* Hrd1104_06020: replication factor C large subunit [K04800]
* Hrd1104_03620: AAA family ATPase [K10742; EC 5.6.2.3, 3.1.-.-]
* fen (Hrd1104_08145): flap endonuclease-1 [K04799; EC 3.1.-.-]

This pathway is DNA replication - Halorhabdus sp. CBA1104.
KEGG pathway hala03030
Class: Genetic Information Processing > Replication and repair

A complex network of interacting proteins and enzymes is required for DNA replication. Generally, DNA replication follows a multistep enzymatic pathway. At the DNA replication fork, a DNA helicase (DnaB or MCM complex) precedes the DNA synthetic machinery and unwinds the duplex parental DNA in cooperation with the SSB or RPA. On the leading strand, replication occurs continuously in a 5 to 3 direction, whereas on the lagging strand, DNA replication occurs discontinuously by synthesis and joining of short Okazaki fragments. In prokaryotes, the leading strand replication apparatus consists of a DNA polymerase (pol III core), a sliding clamp (beta), and a clamp loader (gamma delta complex). The DNA primase (DnaG) is needed to form RNA primers. Normally, during replication of the lagging-strand DNA template, an RNA primer is removed either by an RNase H or by the 5 to 3 exonuclease activity of DNA pol I, and the DNA ligase joins the Okazaki fragments. In eukaryotes, three DNA polymerases (alpha, delta, and epsilon) have been identified. DNA primase forms a permanent complex with DNA polymerase alpha. PCNA and RFC function as a clamp and a clamp loader. FEN 1 and RNase H1 remove the RNA from the Okazaki fragments and DNA ligase I joins the DNA.
